AGORA2 Enterococcus faecalis SF21521: Phenylalanine metabolism
Organism: Enterococcus faecalis SF21521
11 reactions and 15 genes.

reaction | equation | compartment | EC | gene rule | PMID
DDPA: 3-deoxy-D-arabino-heptulosonate 7-phosphate synthetase | D-Erythrose 4-phosphate + H2O + Phosphoenolpyruvate -> 2-Dehydro-3-deoxy-D-arabino-heptonate 7-phosphate + phosphate | cytosol | 4.1.2.15 | UMU_RS10130 and unknown genes | -
DHQS: 3-dehydroquinate synthase | 2-Dehydro-3-deoxy-D-arabino-heptonate 7-phosphate -> 3-Dehydroquinate + phosphate | cytosol | 4.2.3.4 | UMU_RS10135 | -
DHQTi: 3-dehydroquinate dehydratase, irreversible | 3-Dehydroquinate -> 3-Dehydroshikimate + H2O | cytosol | 4.2.1.10 | UMU_RS10955 | -
SHK3Dr: shikimate dehydrogenase | 3-Dehydroshikimate + H+ + NADPH <-> NADP+ + Shikimate | cytosol | 1.1.1.25 | UMU_RS10125 | -
SHKK: shikimate kinase | ATP + Shikimate -> ADP + H+ + Shikimate 5-phosphate | cytosol | 2.7.1.71 | 1158668.3.1234_1.peg | -
PSCVT: 3-phosphoshikimate 1-carboxyvinyltransferase | Phosphoenolpyruvate + Shikimate 5-phosphate <-> 5-O-(1-Carboxyvinyl)-3-phosphoshikimate + phosphate | cytosol | 2.5.1.19 | 1158668.3.1233.peg | -
CHORS: chorismate synthase | 5-O-(1-Carboxyvinyl)-3-phosphoshikimate -> chorismate + phosphate | cytosol | 4.2.3.5 | 1158668.3.1231.peg | -
CHORM: chorismate mutase | chorismate -> Prephenate | cytosol | 5.4.99.5 | 1158668.3.2423_10.peg or 1158668.3.2967_10.peg or 1158668.3.818_10.peg | -
LARGNAT: L-arogenate:2-oxoglutarate aminotransferase | L-Arogenate + Oxaloacetate <-> L-aspartate + Prephenate | cytosol | 2.6.1.57 | 1158668.3.1371_18.peg or 1158668.3.1871_21.peg or 1158668.3.2875_21.peg or 1158668.3.582_21.peg | -
PPNDH: prephenate dehydratase | H+ + Prephenate -> CO2 + H2O + keto-phenylpyruvate | cytosol | 4.2.1.51 | 1158668.3.1235_13.peg | -
PHETA1: Phenylalanine Transaminase | 2-Oxoglutarate + L-phenylalanine <-> L-glutamate + keto-phenylpyruvate | cytosol | 2.6.1.1, 2.6.1.42, 2.6.1.5, 2.6.1.57, 2.6.1.58, 2.6.1.9 | 1158668.3.1371_18.peg or 1158668.3.1871_21.peg or 1158668.3.2875_21.peg or 1158668.3.582_21.peg | -